Calvin-Benson cycle in an organism or community that the file does not name
Subsystem of Model Exported from COBRA Toolbox (emilpaulitz/PCM), a genome-scale metabolic model of an organism or community that the file does not name. It holds 55 reactions and 25 genes.

reaction | equation | compartment | EC | gene rule | PMID
(S)-malate:NAD+ oxidoreductase (decarboxylating) | Malate + NAD+ + 0.44804 prot_standard => NADH + Pyruvate + CO2, carbon dioxide | chloroplast | 1.1.1.38, 1.1.1.39 | - | -
RuBisCO | H2O, water + Ribulose 1,5-bisphosphate + CO2, carbon dioxide + 1.14905 prot_G00374 + 3.58774 prot_O03042 => 2 H+, proton + 2 3-Phosphoglycerate + rubisco carboxylation/oxygenation constraint | chloroplast | 4.1.1.39 | ATBur_0_1G59650 and AtCg00490 | -
(S)-malate:NADP+ oxidoreductase (reversible) | NADPH + Oxaloacetate + H+, proton + 0.00737153 prot_G01450 => NADP+ + Malate | chloroplast | 1.1.1.82 | ATBur_0_5G57080 | -
(S)-malate:NADP+ oxidoreductase | NADP+ + Malate + 0.00737153 prot_G01450 => NADPH + Oxaloacetate + H+, proton | chloroplast | 1.1.1.82 | ATBur_0_5G57080 | -
phosphate:oxaloacetate carboxy-lyase (adding phosphate;phosphoenolpyruvate-forming) | Orthophosphate + Oxaloacetate + H+, proton + 0.44804 prot_standard => H2O, water + Phosphoenolpyruvate + CO2, carbon dioxide | chloroplast | 4.1.1.31 | - | -
D-Fructose-1,6-bisphosphate 1-phosphohydrolase | H2O, water + Fructose 1,6-bisphosphate + 4.18033 prot_G00668 => Orthophosphate + 2 H+, proton + D-Fructose 6-phosphate | chloroplast | 3.1.3.11 | ATBur_0_3G49330 | -
D-glyceraldehyde-3-phosphate:NAD+ oxidoreductase (phosphorylating) (reversible) | NADH + H+, proton + 3-Phospho-D-glyceroyl phosphate + 0.140667 prot_G00108 => Orthophosphate + Glyceraldehyde 3-phosphate + NAD+ | chloroplast | 1.2.1.12, 1.2.1.59 | ATBur_0_1G24940 | -
D-glyceraldehyde-3-phosphate aldose-ketose-isomerase | Glyceraldehyde 3-phosphate + 0.00227297 prot_G00595 => glycerone phosphate | chloroplast | 5.3.1.1 | ATBur_0_2G20880 | -
D-glyceraldehyde-3-phosphate aldose-ketose-isomerase (reversible) | glycerone phosphate + 0.00709671 prot_G00595 => Glyceraldehyde 3-phosphate | chloroplast | 5.3.1.1 | ATBur_0_2G20880 | -
D-glyceraldehyde-3-phosphate:NAD+ oxidoreductase (phosphorylating) | Orthophosphate + Glyceraldehyde 3-phosphate + NAD+ + 0.0862292 prot_G00108 => NADH + H+, proton + 3-Phospho-D-glyceroyl phosphate | chloroplast | 1.2.1.12, 1.2.1.59 | ATBur_0_1G24940 | -
D-glyceraldehyde-3-phosphate:NAD+ oxidoreductase (phosphorylating) (reversible) | NADH + H+, proton + 3-Phospho-D-glyceroyl phosphate + 0.140475 prot_G00114 => Orthophosphate + Glyceraldehyde 3-phosphate + NAD+ | chloroplast | 1.2.1.12, 1.2.1.59 | ATBur_0_1G71390 | -
D-glyceraldehyde-3-phosphate:NAD+ oxidoreductase (phosphorylating) | Orthophosphate + Glyceraldehyde 3-phosphate + NAD+ + 0.0861111 prot_G00114 => NADH + H+, proton + 3-Phospho-D-glyceroyl phosphate | chloroplast | 1.2.1.12, 1.2.1.59 | ATBur_0_1G71390 | -
D-glyceraldehyde-3-phosphate:NADP+ oxidoreductase (phosphorylating) | NADPH + H+, proton + 3-Phospho-D-glyceroyl phosphate + 0.0234215 prot_G00935 => NADP+ + Orthophosphate + Glyceraldehyde 3-phosphate | chloroplast | 1.2.1.13, 1.2.1.59 | ATBur_0_3G35640 | -
D-Fructose 6-phosphate:D-glyceraldehyde-3-phosphate glycolaldehyde transferase | D-Fructose 6-phosphate + Glyceraldehyde 3-phosphate + 0.17326 prot_G00563 => 2 H+, proton + Xylulose 5-phosphate + Erythrose 4-phosphate | chloroplast | 2.2.1.1 | ATBur_0_2G44000 | -
D-glyceraldehyde-3-phosphate:NADP+ oxidoreductase (phosphorylating) | NADPH + H+, proton + 3-Phospho-D-glyceroyl phosphate + 0.0262377 prot_G00286 + 0.0236224 prot_G00302 => NADP+ + Orthophosphate + Glyceraldehyde 3-phosphate | chloroplast | 1.2.1.13, 1.2.1.59 | ATBur_0_1G21660 and ATBur_0_1G41780 | -
D-Fructose 6-phosphate:D-glyceraldehyde-3-phosphate glycolaldehyde transferase | D-Fructose 6-phosphate + Glyceraldehyde 3-phosphate + 0.173354 prot_G00688 => 2 H+, proton + Xylulose 5-phosphate + Erythrose 4-phosphate | chloroplast | 2.2.1.1 | ATBur_0_3G55600 | -
D-glyceraldehyde-3-phosphate:NADP+ oxidoreductase (phosphorylating) | NADPH + H+, proton + 3-Phospho-D-glyceroyl phosphate + 0.0236224 prot_G00302 + 0.0234215 prot_G00935 => NADP+ + Orthophosphate + Glyceraldehyde 3-phosphate | chloroplast | 1.2.1.13, 1.2.1.59 | ATBur_0_1G21660 and ATBur_0_3G35640 | -
D-fructose-1,6-bisphosphate D-glyceraldehyde-3-phosphate-lyase (glycerone-phosphate-forming) (reversible) | 4 H+, proton + glycerone phosphate + Glyceraldehyde 3-phosphate + 1.22417 prot_G00627 => Fructose 1,6-bisphosphate | chloroplast | 4.1.2.13 | ATBur_0_2G10110 | -
D-fructose-1,6-bisphosphate D-glyceraldehyde-3-phosphate-lyase (glycerone-phosphate-forming) | Fructose 1,6-bisphosphate + 0.151835 prot_G00627 => 4 H+, proton + glycerone phosphate + Glyceraldehyde 3-phosphate | chloroplast | 4.1.2.13 | ATBur_0_2G10110 | -
D-glyceraldehyde-3-phosphate:NADP+ oxidoreductase (phosphorylating) | NADPH + H+, proton + 3-Phospho-D-glyceroyl phosphate + 0.0262377 prot_G00286 + 0.0234215 prot_G00935 => NADP+ + Orthophosphate + Glyceraldehyde 3-phosphate | chloroplast | 1.2.1.13, 1.2.1.59 | ATBur_0_1G41780 and ATBur_0_3G35640 | -
D-fructose-1,6-bisphosphate D-glyceraldehyde-3-phosphate-lyase (glycerone-phosphate-forming) (reversible) | 4 H+, proton + glycerone phosphate + Glyceraldehyde 3-phosphate + 1.24014 prot_G00420 => Fructose 1,6-bisphosphate | chloroplast | 4.1.2.13 | ATBur_0_2G21050 | -
D-fructose-1,6-bisphosphate D-glyceraldehyde-3-phosphate-lyase (glycerone-phosphate-forming) | Fructose 1,6-bisphosphate + 0.153816 prot_G00420 => 4 H+, proton + glycerone phosphate + Glyceraldehyde 3-phosphate | chloroplast | 4.1.2.13 | ATBur_0_2G21050 | -
D-Fructose 6-phosphate:D-glyceraldehyde-3-phosphate glycolaldehyde transferase (reversible) | 2 H+, proton + Xylulose 5-phosphate + Erythrose 4-phosphate + 0.17326 prot_G00563 => D-Fructose 6-phosphate + Glyceraldehyde 3-phosphate | chloroplast | 2.2.1.1 | ATBur_0_2G44000 | -
D-fructose-1,6-bisphosphate D-glyceraldehyde-3-phosphate-lyase (glycerone-phosphate-forming) (reversible) | 4 H+, proton + glycerone phosphate + Glyceraldehyde 3-phosphate + 1.24274 prot_G01010 => Fructose 1,6-bisphosphate | chloroplast | 4.1.2.13 | ATBur_0_4G46120 | -
D-fructose-1,6-bisphosphate D-glyceraldehyde-3-phosphate-lyase (glycerone-phosphate-forming) | Fructose 1,6-bisphosphate + 0.154139 prot_G01010 => 4 H+, proton + glycerone phosphate + Glyceraldehyde 3-phosphate | chloroplast | 4.1.2.13 | ATBur_0_4G46120 | -
D-Fructose 6-phosphate:D-glyceraldehyde-3-phosphate glycolaldehyde transferase (reversible) | 2 H+, proton + Xylulose 5-phosphate + Erythrose 4-phosphate + 0.173354 prot_G00688 => D-Fructose 6-phosphate + Glyceraldehyde 3-phosphate | chloroplast | 2.2.1.1 | ATBur_0_3G55600 | -
D-xylulose-5-phosphate:thiamin diphosphate glycolaldehydetransferase; (reversible) | Glyceraldehyde 3-phosphate + alpha,beta-Dihydroxyethyl-TPP + 0.17326 prot_G00563 => ThPP, Thiamine pyrophosphate + 2 H+, proton + Xylulose 5-phosphate | chloroplast | 2.2.1.1 | ATBur_0_2G44000 | -
D-xylulose-5-phosphate:thiamin diphosphate glycolaldehydetransferase; | ThPP, Thiamine pyrophosphate + 2 H+, proton + Xylulose 5-phosphate + 0.17326 prot_G00563 => Glyceraldehyde 3-phosphate + alpha,beta-Dihydroxyethyl-TPP | chloroplast | 2.2.1.1 | ATBur_0_2G44000 | -
D-xylulose-5-phosphate:thiamin diphosphate glycolaldehydetransferase; (reversible) | Glyceraldehyde 3-phosphate + alpha,beta-Dihydroxyethyl-TPP + 0.173354 prot_G00688 => ThPP, Thiamine pyrophosphate + 2 H+, proton + Xylulose 5-phosphate | chloroplast | 2.2.1.1 | ATBur_0_3G55600 | -
D-xylulose-5-phosphate:thiamin diphosphate glycolaldehydetransferase; | ThPP, Thiamine pyrophosphate + 2 H+, proton + Xylulose 5-phosphate + 0.173354 prot_G00688 => Glyceraldehyde 3-phosphate + alpha,beta-Dihydroxyethyl-TPP | chloroplast | 2.2.1.1 | ATBur_0_3G55600 | -
D-sedoheptulose-7-phosphate:thiamin diphosphate glycolaldehydetransferase (reversible) | D-Ribose 5-phosphate + alpha,beta-Dihydroxyethyl-TPP + 0.17326 prot_G00563 => ThPP, Thiamine pyrophosphate + 2 H+, proton + Sedoheptulose 7-phosphate | chloroplast | 2.2.1.1 | ATBur_0_2G44000 | -
D-sedoheptulose-7-phosphate:thiamin diphosphate glycolaldehydetransferase | ThPP, Thiamine pyrophosphate + 2 H+, proton + Sedoheptulose 7-phosphate + 0.17326 prot_G00563 => D-Ribose 5-phosphate + alpha,beta-Dihydroxyethyl-TPP | chloroplast | 2.2.1.1 | ATBur_0_2G44000 | -
D-ribose-5-phosphate aldose-ketose-isomerase | D-Ribose 5-phosphate + 0.000129888 prot_G00783 => Ribulose 5-phosphate | chloroplast | 5.3.1.6 | ATBur_0_3G13960 | -
D-ribose-5-phosphate aldose-ketose-isomerase (reversible) | Ribulose 5-phosphate + 0.00196342 prot_G00783 => D-Ribose 5-phosphate | chloroplast | 5.3.1.6 | ATBur_0_3G13960 | -
D-sedoheptulose-7-phosphate:thiamin diphosphate glycolaldehydetransferase (reversible) | D-Ribose 5-phosphate + alpha,beta-Dihydroxyethyl-TPP + 0.173354 prot_G00688 => ThPP, Thiamine pyrophosphate + 2 H+, proton + Sedoheptulose 7-phosphate | chloroplast | 2.2.1.1 | ATBur_0_3G55600 | -
D-sedoheptulose-7-phosphate:thiamin diphosphate glycolaldehydetransferase | ThPP, Thiamine pyrophosphate + 2 H+, proton + Sedoheptulose 7-phosphate + 0.173354 prot_G00688 => D-Ribose 5-phosphate + alpha,beta-Dihydroxyethyl-TPP | chloroplast | 2.2.1.1 | ATBur_0_3G55600 | -
Ru5P kinase | Adenosine 5-triphosphate + Ribulose 5-phosphate + 0.0168559 prot_G00119 => Adenosine 5-diphosphate + H+, proton + Ribulose 1,5-bisphosphate | chloroplast | 2.7.1.19 | ATBur_0_1G38440 | -
ATP:3-phospho-D-glycerate 1-phosphotransferase (reversible) | Adenosine 5-diphosphate + 3-Phospho-D-glyceroyl phosphate + 0.00435667 prot_G00139 => Adenosine 5-triphosphate + 3-Phosphoglycerate | chloroplast | 2.7.2.3 | ATBur_0_1G51190 | -
ATP:3-phospho-D-glycerate 1-phosphotransferase | Adenosine 5-triphosphate + 3-Phosphoglycerate + 0.135432 prot_G00139 => Adenosine 5-diphosphate + 3-Phospho-D-glyceroyl phosphate | chloroplast | 2.7.2.3 | ATBur_0_1G51190 | -
ATP:3-phospho-D-glycerate 1-phosphotransferase (reversible) | Adenosine 5-diphosphate + 3-Phospho-D-glyceroyl phosphate + 0.00436922 prot_G00693 => Adenosine 5-triphosphate + 3-Phosphoglycerate | chloroplast | 2.7.2.3 | ATBur_0_3G21650 | -
ATP:3-phospho-D-glycerate 1-phosphotransferase | Adenosine 5-triphosphate + 3-Phosphoglycerate + 0.135823 prot_G00693 => Adenosine 5-diphosphate + 3-Phospho-D-glyceroyl phosphate | chloroplast | 2.7.2.3 | ATBur_0_3G21650 | -
RuBisCO | H2O, water + Ribulose 1,5-bisphosphate + CO2, carbon dioxide + 1.15244 prot_G01239 + 3.58774 prot_O03042 => 2 H+, proton + 2 3-Phosphoglycerate + rubisco carboxylation/oxygenation constraint | chloroplast | 4.1.1.39 | ATBur_0_5G38070 and AtCg00490 | -
RuBisCO | H2O, water + Ribulose 1,5-bisphosphate + CO2, carbon dioxide + 1.15461 prot_G01307 + 3.58774 prot_O03042 => 2 H+, proton + 2 3-Phosphoglycerate + rubisco carboxylation/oxygenation constraint | chloroplast | 4.1.1.39 | ATBur_0_5G38080 and AtCg00490 | -
RuBisCO | H2O, water + Ribulose 1,5-bisphosphate + CO2, carbon dioxide + 1.14932 prot_G01305 + 3.58774 prot_O03042 => 2 H+, proton + 2 3-Phosphoglycerate + rubisco carboxylation/oxygenation constraint | chloroplast | 4.1.1.39 | ATBur_0_5G38090 and AtCg00490 | -
sedoheptulose 1,7-bisphosphate D-glyceraldehyde-3-phosphate-lyase (reversible) | glycerone phosphate + Erythrose 4-phosphate + 1.22417 prot_G00627 => Sedoheptulose 1,7-bisphosphate | chloroplast | 4.1.2.13 | ATBur_0_2G10110 | -
sedoheptulose 1,7-bisphosphate D-glyceraldehyde-3-phosphate-lyase | Sedoheptulose 1,7-bisphosphate + 3264.44 prot_G00627 => glycerone phosphate + Erythrose 4-phosphate | chloroplast | 4.1.2.13 | ATBur_0_2G10110 | -
sedoheptulose 1,7-bisphosphate D-glyceraldehyde-3-phosphate-lyase (reversible) | glycerone phosphate + Erythrose 4-phosphate + 1.24014 prot_G00420 => Sedoheptulose 1,7-bisphosphate | chloroplast | 4.1.2.13 | ATBur_0_2G21050 | -
sedoheptulose 1,7-bisphosphate D-glyceraldehyde-3-phosphate-lyase | Sedoheptulose 1,7-bisphosphate + 3307.04 prot_G00420 => glycerone phosphate + Erythrose 4-phosphate | chloroplast | 4.1.2.13 | ATBur_0_2G21050 | -
sedoheptulose 1,7-bisphosphate D-glyceraldehyde-3-phosphate-lyase (reversible) | glycerone phosphate + Erythrose 4-phosphate + 1.24274 prot_G01010 => Sedoheptulose 1,7-bisphosphate | chloroplast | 4.1.2.13 | ATBur_0_4G46120 | -
sedoheptulose 1,7-bisphosphate D-glyceraldehyde-3-phosphate-lyase | Sedoheptulose 1,7-bisphosphate + 3313.98 prot_G01010 => glycerone phosphate + Erythrose 4-phosphate | chloroplast | 4.1.2.13 | ATBur_0_4G46120 | -
Sedoheptulose 1,7-bisphosphate 1-phosphohydrolase | H2O, water + Sedoheptulose 1,7-bisphosphate + 2.33591 prot_G00746 => Orthophosphate + Sedoheptulose 7-phosphate | chloroplast | 3.1.3.11, 3.1.3.37 | ATBur_0_3G50990 | -
L-Aspartate:2-oxoglutarate aminotransferase (reversible) | Glutamate + Oxaloacetate + 0.0205236 prot_G00480 => alpha-Ketoglutarate, 2-Oxoglutarate + Aspartate | chloroplast | 2.6.1.1 | ATBur_0_2G21850 | -
L-Aspartate:2-oxoglutarate aminotransferase | alpha-Ketoglutarate, 2-Oxoglutarate + Aspartate + 0.0205236 prot_G00480 => Glutamate + Oxaloacetate | chloroplast | 2.6.1.1 | ATBur_0_2G21850 | -
L-Aspartate:2-oxoglutarate aminotransferase (reversible) | Glutamate + Oxaloacetate + 0.0206243 prot_G01115 => alpha-Ketoglutarate, 2-Oxoglutarate + Aspartate | chloroplast | 2.6.1.1 | ATBur_0_4G39080 | -
L-Aspartate:2-oxoglutarate aminotransferase | alpha-Ketoglutarate, 2-Oxoglutarate + Aspartate + 0.0206243 prot_G01115 => Glutamate + Oxaloacetate | chloroplast | 2.6.1.1 | ATBur_0_4G39080 | -